Reactions with no subsystem in Pseudoramibacter alactolyticus ATCC 23263
Subsystem of AGORA 1.03 Pseudoramibacter alactolyticus ATCC 23263, a genome-scale metabolic model of Pseudoramibacter alactolyticus ATCC 23263. It holds 9 reactions and 28 genes.

1. ATP synthase (four protons for one ATP)
   ADP [cytosol] + 4 H+ [extracellular space] + phosphate [cytosol] => ATP [cytosol] + H2O [cytosol] + 3 H+ [cytosol]
   Genes: (887929.3.peg.2127 and 887929.3.peg.2128 and 887929.3.peg.2129 and 887929.3.peg.2130 and 887929.3.peg.2131 and 887929.3.peg.2132 and 887929.3.peg.2133 and 887929.3.peg.2134) or (887929.3.peg.299 and 887929.3.peg.300 and 887929.3.peg.301 and 887929.3.peg.303 and 887929.3.peg.305 and 887929.3.peg.306)

2. cytochrome oxidase bd (ubiquinol-8: 2 protons)
   2 H+ [cytosol] + 0.5 O2 [cytosol] + Ubiquinol-8 [cytosol] => H2O [cytosol] + 2 H+ [extracellular space] + Ubiquinone-8 [cytosol]
   Genes: (g.3589.peg.583 or g.3589.peg.404 or g.3589.peg.2242 or g.3589.peg.1002) and unknown genes and (g.3589.peg.1184 or g.3589.peg.222 or g.3589.peg.306 or g.3589.peg.1221 or g.3589.peg.390 or g.3589.peg.721 or g.3589.peg.1970) and unknown genes

3. hydrogen:ferredoxin oxidoreductase
   Reduced ferredoxin => Oxidized ferredoxin + Hydrogen  (cytosol)

4. NADH dehydrogenase (menaquinone-8 & 0 protons)
   H+ + Menaquinone 8 + NADH => Menaquinol 8 + NAD+  (cytosol)
   Genes: g.3589.peg.2370

5. NADH dehydrogenase (ubiquinone-8 )
   H+ + NADH + Ubiquinone-8 => NAD+ + Ubiquinol-8  (cytosol)
   Genes: g.3589.peg.2370

6. NADH dehydrogenase (demethylmenaquinone-8 & 0 protons)
   2-Demethylmenaquinone 8 + H+ + NADH => 2-Demethylmenaquinol 8 + NAD+  (cytosol)
   Genes: g.3589.peg.2370

7. nitrite Reductase (NADH), EC 1.7.1.15, 1.7.1.4
   5 H+ + 3 NADH + Nitrite => 2 H2O + 3 NAD+ + Ammonium  (cytosol)
   Genes: 887929.3.peg.2062 and 887929.3.peg.2063

8. Nitrite reductase (NADP), EC 1.7.1.4
   5 H+ + 3 NADPH + Nitrite => 2 H2O + 3 NADP+ + Ammonium  (cytosol)
   Genes: 887929.3.peg.2062 and 887929.3.peg.2063

9. biomass206
   0.0079397 10-Formyltetrahydrofolate + 0.0079397 2-Demethylmenaquinone 8 + 0.0079397 5-Methyltetrahydrofolate + 0.0079397 acyl carrier protein + 0.0018061 Peptidoglycan polymer (n subunits) + 0.0079397 Adenosylcobalamin + 0.0018061 Anteisoheptadecanoyllipoteichoic acid (n=24), linked, unsubstituted + 0.0018061 Anteisoheptadecanoyllipoteichoic acid (n=24), linked, N-acetyl-D-glucosamine + 0.0018061 Anteisoheptadecanoyllipoteichoic acid (n=24), linked, D-alanine substituted + 0.0018061 Anteisoheptadecanoyllipoteichoic acid (n=24), linked, glucose substituted + 0.26756 L-alanine + 0.0079397 S-Adenosyl-L-methionine + 0.1934 L-argininium(1+) + 0.14833 L-asparagine + 0.14833 L-aspartate(1-) + 41.2914 ATP + 0.0079397 calcium(2+) + 0.0079397 Chloride + 0.0085871 cardiolipin (tetraoctadecanoyl, n-C18:0) + 0.0085871 cardiolipin (14-methyl-hexadecanoyl, anteiso-C17) + 0.0085871 cardiolipin (15-methyl-hexadecanoyl, iso-C17) + 0.0079397 CoA + 0.0079397 Co2+ + 0.026124 CTP + 0.0079397 Cu2+ + 0.056954 L-cysteine + 0.013207 dATP + 0.013666 dCTP + 0.013666 dGTP + DNA replication + 0.013207 dTTP + 0.0079397 FAD + 0.0079397 Fe2+ + 0.0079397 Fe3+ + 0.26101 L-glutamine + 0.26101 L-glutamate(1-) + 0.40933 Glycine + 0.0018061 glycerol teichoic acid (n=45), linked, unsubstituted + 0.0018061 glycerol teichoic acid (n=45), linked, D-ala substituted + 0.0018061 glycerol teichoic acid (n=45), linked, glucose substituted + 0.0079397 Reduced glutathione + 0.042403 GTP + 41.257 H+ + 0.081948 L-histidine + 0.0018061 Isoheptadecanoyllipoteichoic acid (n=24), linked, unsubstituted + 0.0018061 Isoheptadecanoyllipoteichoic acid (n=24), linked, N-acetyl-D-glucosamine + 0.0018061 Isoheptadecanoyllipoteichoic acid (n=24), linked, D-alanine substituted + 0.0018061 Isoheptadecanoyllipoteichoic acid (n=24), linked, glucose substituted + 0.27043 L-isoleucine + 0.0079397 potassium + 0.34746 L-leucine + 0.3237 L-lysinium(1+) + 0.1135 L-methionine + 0.0079397 magnesium + 0.0079397 Mn2+ + 0.0079397 Menaquinone 8 + 0.0079397 NAD+ + 0.0079397 NADP+ + 0.0085871 phosphatidylethanolamine (dioctadecanoyl, n-C18:0) + 0.0085871 Phosphatidylethanolamine (14-methyl-hexadecanoyl, anteiso-C17) + 0.0085871 Phosphatidylethanolamine (15-methyl-hexadecanoyl, iso-C17) + 0.0085871 Phosphatidylglycerol (dioctadecanoyl, n-C18:0) + 0.0085871 Phosphatidylglycerol (14-methyl-hexadecanoyl, anteiso-C17) + 0.0085871 Phosphatidylglycerol (15-methyl-hexadecanoyl, iso-C17) + 0.17619 L-phenylalanine + 0.0079397 Protoheme + 0.16103 L-proline + Protein biosynthesis + 0.0079397 Putrescine + 0.0079397 Pyridoxal 5-phosphate + 0.0079397 Ubiquinone-8 + 0.0079397 Riboflavin + RNA transcription + 0.21675 L-serine + 0.0079397 Siroheme + 0.0079397 sulfate + 0.0079397 Spermidine + 0.0018061 Stearoyllipoteichoic acid (n=24), linked, unsubstituted + 0.0018061 Stearoyllipoteichoic acid (n=24), linked, N-acetyl-D-glucosamine + 0.0018061 Stearoyllipoteichoic acid (n=24), linked, D-alanine substituted + 0.0018061 Stearoyllipoteichoic acid (n=24), linked, glucose substituted + 0.0018061 minor teichoic acid (acetylgalactosamine glucose phosphate, n=30) + 0.0079397 5,6,7,8-Tetrahydrofolate + 0.0079397 Thiamine diphosphate + 0.18684 L-threonine + 0.054496 L-tryptophan + 0.11104 L-tyrosine + 0.0018061 Undecaprenyl diphosphate + 0.028225 UTP + 0.30772 L-valine + 0.0079397 Zinc => 0.0072242 Peptidoglycan polymer (n-1 subunits) + 41.257 ADP + 0.0079397 apoprotein + Produced biomass + 0.0079397 Cobinamide + 0.0079397 5,6-Dimethylbenzimidazole + 45.354 H2O + 41.2491 phosphate + 0.18489 Diphosphate  (cytosol)